A KEGG organism pathway
Organism: Methylobacterium sp. CLZ (Prokaryotes > Bacteria > Alphaproteobacteria > Methylobacterium)
Derived from the reference map by orthology, which does not show that the pathway is active here.
Only part of this genome's gene assignments is listed here.

[Genes]
- ligA (CLZ_23305): DNA ligase (NAD+) [K01972; EC 6.5.1.2]
- dnaE (CLZ_04705): DNA polymerase III subunit alpha [K02337; EC 2.7.7.7]
- CLZ_00010: DNA polymerase III subunit beta [K02338; EC 2.7.7.7]
- CLZ_07675: DNA polymerase III subunit delta [K02340; EC 2.7.7.7]
- CLZ_20680: DNA polymerase III subunit delta' [K02341; EC 2.7.7.7]
- CLZ_01715: DNA polymerase III subunit epsilon [K02342; EC 2.7.7.7]
- dnaQ (CLZ_06785): DNA polymerase III subunit epsilon [K02342; EC 2.7.7.7]
- CLZ_08440: DNA polymerase III subunit gamma/tau [K02343; EC 2.7.7.7]
- ssb (CLZ_10130): single-strand DNA-binding protein [K03111]
- mutS (CLZ_21170): DNA mismatch repair protein MutS [K03555]
- mutL (CLZ_21080): DNA mismatch repair protein MutL [K03572]
- CLZ_21300: exodeoxyribonuclease VII small subunit [K03602; EC 3.1.11.6]
- CLZ_01700: ATP-dependent DNA helicase UvrD/PcrA/SRS2 [K03657; EC 5.6.2.4]
- recJ (CLZ_12610): single-stranded-DNA-specific exonuclease [K07462; EC 3.1.-.-]

Name of this pathway: Mismatch repair - Methylobacterium sp. CLZ
KEGG pathway mecl03430
Class: Genetic Information Processing > Replication and repair
